Cardiolipin Biosynthesis CL(12:0/14:1(11Z)/14:1(9Z)/24:1(9Z)) (PW006382)

Organism: Saccharomyces cerevisiae S288C
Source: YMDB

Reactions of these enzymes among the pathway's metabolites:
1. PA(12:0/14:1(11Z)) + Hydrogen Ion + Cytidine triphosphate => Pyrophosphate + CDP-DG(12:0/14:1(11Z)); enzyme: Phosphatidate cytidylyltransferase (CDS1), Phosphatidate cytidylyltransferase, mitochondrial (TAM41)
2. CDP-DG(12:0/14:1(11Z)) + Glycerol 3-phosphate => PGP(16:0/16:0) + Hydrogen Ion + Cytidine monophosphate; enzyme: CDP-diacylglycerol--glycerol-3-phosphate 3-phosphatidyltransferase (PGS1)
3. PGP(16:0/16:0) + water => phosphate + PG(16:0/16:0); enzyme: Phosphatidylglycerophosphatase GEP4, mitochondrial (GEP4)
4. PG(16:0/16:0) + CDP-DG(14:1(9Z)/24:1(9Z)) => Cytidine monophosphate + Hydrogen Ion + CL(12:0/14:1(11Z)/14:1(9Z)/24:1(9Z)); enzyme: Cardiolipin synthase (CRD1)
5. CL(12:0/14:1(11Z)/14:1(9Z)/24:1(9Z)) => 1-MLCL(0:0/16:0/16:0/16:0); enzyme: Cld1p (N1P9W4)
6. 2-MLCL(16:0/16:0/16:0/0:0) => CL(12:0/14:1(11Z)/14:1(9Z)/24:1(9Z)); enzyme: Taz1p (N1NWI7)

Proteins:
Probable 1-acyl-sn-glycerol-3-phosphate acyltransferase (SLC1, YDL052C, P33333); Glycerol-3-phosphate O-acyltransferase 1 (GPT1, YBL011W, P32784); Glycerol-3-phosphate O-acyltransferase 2 (GPT2, YKR067W, P36148); Lysophospholipid acyltransferase (ALE1, YOR175C, Q08548); CDP-diacylglycerol--glycerol-3-phosphate 3-phosphatidyltransferase (PGS1, YCL004W, P25578); Phosphatidate cytidylyltransferase (CDS1, YBR029C, P38221); Cardiolipin synthase (CRD1, YDL142C, Q07560); Lipase 5 (TGL5, YOR081C, Q12043); Lipase 4 (TGL4, YKR089C, P36165); Phosphatidylglycerophosphatase GEP4, mitochondrial (GEP4, YHR100C, P38812); Taz1p (N1NWI7); Cld1p (N1P9W4); Mitochondrial distribution and morphology protein 35 (MDM35, YKL053C-A, O60200); Mitochondrial distribution and morphology protein 10 (MDM10, YAL010C, P18409); Maintenance of mitochondrial morphology protein 1 (MMM1, YLL006W, P41800); Mitochondrial distribution and morphology protein 34 (MDM34, YGL219C, P53083); Phosphatidate cytidylyltransferase, mitochondrial (TAM41, YGR046W, P53230); Protein UPS1, mitochondrial (UPS1, YLR193C, Q05776); Lysophosphatidic acid:oleoyl-CoA acyltransferase 1 (LOA1, YPR139C, Q06508); Mitochondrial distribution and morphology protein 12 (MDM12, YOL009C, Q92328)

Metabolites:
Coenzyme A; Glycerol 3-phosphate; Pyrophosphate; LPA(16:0/0:0); Cytidine triphosphate; Palmityl-CoA; Dihydroxyacetone phosphate; Cytidine monophosphate; NADPH; NADP; hexadec-2-enoyl-CoA; palmitoyl-CoA; hydron; water; phosphate; PA(16:0/16:1(9Z)); CL(12:0/14:1(11Z)/14:1(9Z)/24:1(9Z)); 1-MLCL(0:0/16:0/16:0/16:0); 2-MLCL(16:0/16:0/16:0/0:0); CDP-DG(12:0/14:1(11Z)); CDP-DG(14:1(9Z)/24:1(9Z)); PA(12:0/14:1(11Z)); PGP(16:0/16:0); PG(16:0/16:0); Glycerone phosphate